One subsystem of Model Exported from COBRA Toolbox (emilpaulitz/PCM), a genome-scale metabolic model of Arabidopsis thaliana: 4 reactions and 13 genes.

1. succinate:quinone oxidoreductase, EC 1.3.5.1
   Quinone + Succinate -> 2 H+, proton + Fumarate + Hydroquinone  (chloroplast)
   Genes: LOC103702714
   KEGG R02164; MetaNetX MNXR107340
   Note: Imported from aragem model, gpr from Uniprot

2. 4-aminobutanoate:2-oxoglutarate aminotransferase, EC 2.6.1.19
   alpha-Ketoglutarate, 2-Oxoglutarate + H+, proton + 4-Aminobutanoate <-> Glutamate + Succinate semialdehyde  (chloroplast)
   Genes: Potri.016G018500 or Potri.006G020900
   Rhea 23352, 23353; KEGG R01648; MetaNetX MNXR95186
   Note: Evidence and GPR from Uniprot or BRENDA

3. L-glutamate 1-carboxy-lyase (4-aminobutanoate-forming), EC 4.1.1.15
   Glutamate + H+, proton -> CO2, carbon dioxide + 4-Aminobutanoate  (chloroplast)
   Genes: Potri.T059300 or Potri.010G100500 or Potri.T059200 or Potri.008G141100 or Potri.004G075300 or Potri.004G075200 or Potri.012G039000
   Rhea 17785, 17786; KEGG R00261; MetaNetX MNXR95942
   Note: Evidence and GPR from Uniprot or BRENDA

4. succinate-semialdehyde:NAD+ oxidoreductase, EC 1.2.1.16, 1.2.1.24
   H2O, water + Nicotinamide adenine dinucleotide + Succinate semialdehyde -> Nicotinamide adenine dinucleotide - reduced + H+, proton + Succinate  (chloroplast)
   Genes: Potri.016G102000 or Potri.010G174000 or Potri.008G081900
   Rhea 13217, 13218; KEGG R00713; MetaNetX MNXR104540
   Note: Evidence and GPR from Uniprot or BRENDA

Genes: LOC103702714, Potri.016G102000, Potri.010G174000, Potri.008G081900, Potri.016G018500, Potri.006G020900, Potri.T059300, Potri.010G100500, Potri.T059200, Potri.008G141100, Potri.004G075300, Potri.004G075200, Potri.012G039000

Subsystem: Butanoate metabolism